One subsystem of Path2Models BMID000000141942, a genome-scale metabolic model of Xanthomonas campestris pv. campestris (strain 8004): 3 reactions and 6 genes.
The model assigns no subsystems; reactions are grouped by the KEGG pathway of their KEGG reaction, so a group may be only a fragment of its pathway. Arrows are two-way because the pipeline did not curate directions.

1. 4-(2-Aminoethyl)-1,2-benzenediol:oxygen oxidoreductase(deaminating)(flavin-containing), EC 1.4.3.21, 1.4.3.4, 1.4.3.6, 1.4.9.2
   H2O + dopamine + dioxygen <-> 3,4-dihydroxyphenylacetaldehyde + NH4(+) + hydrogen peroxide  (intracellular)
   Genes: XC_0886

2. L-Tyrosine:oxygen oxidoreductase (deaminating), EC 1.4.3.2
   H(+) + H2O + dioxygen + L-tyrosine zwitterion <-> H(+) + NH4(+) + 3-(4-hydroxyphenyl)pyruvate + hydrogen peroxide  (intracellular)
   Genes: XC_0100 or XC_0889 or XC_2379 or XC_2665

3. L-tyrosine:2-oxoglutarate aminotransferase, EC 2.6.1.1, 2.6.1.5, 2.6.1.57, 2.6.1.9
   2-oxoglutarate + L-tyrosine zwitterion <-> 3-(4-hydroxyphenyl)pyruvate + L-glutamate  (intracellular)
   Genes: XC_0889 or XC_2379 or XC_2665 or XC_0100 or MetaCyc_GCQG_98_MONOMER

Genes: XC_0886, XC_0889, XC_2379, XC_2665, XC_0100, MetaCyc_GCQG_98_MONOMER

Subsystem: Isoquinoline alkaloid biosynthesis